A KEGG organism pathway
Organism: Tolumonas auensis (Prokaryotes > Bacteria > other Gammaproteobacteria > Tolumonas)
Derived from the reference map by orthology, which does not show that the pathway is active here.

Reactions
- 2-Hydroxymuconate <=> gamma-Oxalocrotonate (R03966, EC 5.3.2.6). Catalysed by 4-oxalocrotonate tautomerase: Tola_1647.
- Acetaldehyde => Acetyl-CoA. Acetaldehyde + CoA + NAD+ <=> Acetyl-CoA + NADH + H+ (R00228, EC 1.2.1.10). Catalysed by acetaldehyde dehydrogenase / alcohol dehydrogenase: Tola_2176.
- 2-Hydroxy-5-methyl-cis,cis-muconate <=> 2-Oxo-5-methyl-cis-muconate (R05389, EC 5.3.2.6). Catalysed by 4-oxalocrotonate tautomerase: Tola_1647.
- 2-Carboxy-2,5-dihydro-5-oxofuran-2-acetate => 2-Oxo-2,3-dihydrofuran-5-acetate. 2-Carboxy-2,5-dihydro-5-oxofuran-2-acetate <=> 2-Oxo-2,3-dihydrofuran-5-acetate + CO2 (R03470, EC 4.1.1.44). Catalysed by 4-carboxymuconolactone decarboxylase: Tola_1331, Tola_1504.
- Phenol => 4-Hydroxybenzoate. 4-Hydroxybenzoate <=> Phenol + CO2 (R01238, EC 4.1.1.61). Catalysed by flavin prenyltransferase: Tola_2539.
- 1-Hydroxymethylnaphthalene => 1-Naphthaldehyde. 1-Hydroxymethylnaphthalene + NAD+ <=> 1-Naphthaldehyde + NADH + H+ (R06917, EC 1.1.1.1). Catalysed by S-(hydroxymethyl)glutathione dehydrogenase / alcohol dehydrogenase: Tola_2876; acetaldehyde dehydrogenase / alcohol dehydrogenase: Tola_2176.
- (2-Naphthyl)methanol => 2-Naphthaldehyde. (2-Naphthyl)methanol + NAD+ <=> 2-Naphthaldehyde + NADH + H+ (R06927, EC 1.1.1.1). Catalysed by S-(hydroxymethyl)glutathione dehydrogenase / alcohol dehydrogenase: Tola_2876; acetaldehyde dehydrogenase / alcohol dehydrogenase: Tola_2176.

This pathway is Degradation of aromatic compounds - Tolumonas auensis.
KEGG pathway tau01220
Class: Pathway map

Microorganisms are known to be capable of degrading diverse chemical substances including man-made chemicals in the environment that are mostly aromatic compounds. This diagram illustrates combination patterns of reaction modules for biodegradation of aromatic compounds, consisting of three main types of ring dihydroxylation modules, followed by meta- or ortho-cleavage modules, together with an optional preprocessing module for converting methyl group to carboxyl group on the aromatic ring.
